Nicotinate and nicotinamide metabolism in Moraxella catarrhalis RH4
Subsystem of 749219.3 (emmamglass/PATHGENN), a genome-scale metabolic model of Moraxella catarrhalis RH4. It holds 16 reactions and 22 genes.
The model file names no subsystems; reactions are grouped by the subsystem or pathway that their identifiers have in BiGG, VMH, KEGG or MetaCyc, so a group may be only a fragment of its pathway.
Identifiers like rta:Rta_31480 are KEGG genes, often of other species, which seem to stand in for this genome's matching genes.

1. NAD diphosphatase (rxn38181_c), EC 3.6.1.22, 3.6.1.9
   H2O + NAD -> Nicotinamide ribonucleotide + AMP + 2 H+  (cytosol)
   Genes: rta:Rta_31480 or mcat:MC25239_01746 or mct:MCR_0878 or hco:LOKO_01610

2. Atp:Nicotinamide-Nucleotide Adenylyltransferase, Nucleus (rxn35311_c), EC 2.7.7.1, 2.7.7.18
   ATP + Nicotinamide ribonucleotide <-> NAD + PPi  (cytosol)
   Genes: mcat:MC25239_00197 or mct:MCR_1646 or mct:MCR_1657 or gdj:Gdia_1083

3. Nicotinamide ribonucleotide phosphohydrolase (rxn30860_c), EC 3.1.3.5
   H2O + Nicotinamide ribonucleotide <-> N-Ribosylnicotinamide + Phosphate  (cytosol)
   Genes: bana:BARAN1_0251 or csh:Closa_3590 or mct:MCR_0316

4. ATP:N-ribosylnicotinamide 5'-phosphotransferase (rxn01671_c), EC 2.7.1.22
   ATP + N-Ribosylnicotinamide <-> ADP + H+ + Nicotinamide ribonucleotide  (cytosol)
   Genes: mct:MCR_1646

5. Nicotinamide D-Ribonucleotide Phosphoribohydrolase (rxn15164_c), EC 3.2.2.14
   H2O + Nicotinamide ribonucleotide <-> H+ + Nicotinamide + alpha-D-Ribose 5-phosphate  (cytosol)

6. Nad(P)(+) Transhydrogenase (B-Specific) (rxn32580_c), EC 1.6.1.1, 1.6.1.2, 1.6.1.3
   NAD + NADPH <-> NADH + NADP  (cytosol)
   Genes: mct:MCR_1106

7. Methylitaconate delta2-delta3-isomerase (rxn02204_c), EC 5.3.3.6
   Methylitaconate <-> Dimethylmaleic acid  (cytosol)
   Genes: nth:Nther_2156

8. L-Aspartate Oxidase (rxn20003_c), EC 1.4.3.16
   O2 + L-Aspartate -> H2O2 + Iminoaspartate  (cytosol)
   Genes: mct:MCR_0795

9. Quinolinate Synthase (rxn20661_c), EC 2.5.1.72
   Iminoaspartate + Glycerone-phosphate -> Quinolinate + 2 H2O + Phosphate + H+  (cytosol)
   Genes: saga:M5M_19155 or mct:MCR_0794

10. Maleamate Amidohydrolase (rxn02523_c), EC 3.5.1.107
   Maleate + NH3 <-> Maleamate + H2O  (cytosol)
   Genes: buo:BRPE64_CCDS01820

11. Rxnbwi-19.X (rxn38696_c), EC 2.7.1.23
   ATP + NAD <-> NADP + ADP + H+  (cytosol)
   Genes: mct:MCR_0629

12. Deamino-NAD+ nucleotidohydrolase (rxn02154_c), EC 3.6.1.22, 3.6.1.9
   Deamido-NAD + H2O <-> Nicotinate ribonucleotide + AMP + 2 H+  (cytosol)
   Genes: rta:Rta_31480 or mcat:MC25239_01746 or mct:MCR_0878 or hco:LOKO_01610

13. Nicotinate Phosphoribosyltransferase (rxn31946_c), EC 2.4.2.11
   PPi + Nicotinate ribonucleotide <-> PRPP + Niacin  (cytosol)
   Genes: aaxa:NCTC10138_01451 or mct:MCR_1152

14. Atp:Nicotinamide-Nucleotide Adenylyltransferase, Nucleus (rxn35310_c), EC 2.7.7.1, 2.7.7.18
   ATP + Nicotinate ribonucleotide -> PPi + Deamido-NAD  (cytosol)
   Genes: mcat:MC25239_00197 or mct:MCR_1646 or mct:MCR_1657 or gdj:Gdia_1083

15. Nad(+) Synthase (Glutamine-Hydrolysing) (rxn33083_c), EC 6.3.5.1
   H2O + ATP + L-Glutamine + Deamido-NAD -> NAD + PPi + AMP + L-Glutamate + 2 H+  (cytosol)
   Genes: lhk:LHK_01269 or mct:MCR_0337

16. Nicotinate D-ribonucleotide phosphohydrolase (rxn02400_c), EC 3.1.3.5
   H2O + Nicotinate ribonucleotide -> Nicotinate D-ribonucleoside + Phosphate  (cytosol)
   Genes: bana:BARAN1_0251 or csh:Closa_3590 or mct:MCR_0316

Genes: rta:Rta_31480, mcat:MC25239_01746, mct:MCR_0878, hco:LOKO_01610, aaxa:NCTC10138_01451, mct:MCR_1152, mct:MCR_1106, lhk:LHK_01269, mct:MCR_0337, mcat:MC25239_00197, mct:MCR_1646, mct:MCR_1657, gdj:Gdia_1083, bana:BARAN1_0251, csh:Closa_3590, mct:MCR_0316, nth:Nther_2156, saga:M5M_19155, mct:MCR_0794, mct:MCR_0795, buo:BRPE64_CCDS01820, mct:MCR_0629